One subsystem of AGORA2 Helicobacter pylori HLJHP256, a genome-scale metabolic model of Helicobacter pylori HLJHP256, version 2.01: 10 reactions and 13 genes.
Reactions are grouped by the subsystem they have in other AGORA2 strains.

reaction | equation | compartment | EC | gene rule | PMID
5-Hydroxyisourate amidohydrolase | 5-Hydroxyisourate + H2O <=> 5-Hydroxy-2-oxo-4-ureido-2,5-dihydro-1H-imidazole-5-carboxylate + H+ | cytoplasm | - | WP_017281195.1 or B441_RS0100700 or WP_017281413.1 or B441_RS0102215 | -
Purine nucleoside:orthophosphate ribosyltransferase | Nebularine + phosphate <=> Purine + alpha-D-Ribose 1-phosphate | cytoplasm | - | WP_017281896.1 or WP_000725399.1 or WP_017281679.1 | -
Purine-Nucleoside Phosphorylase (Guanosine) | Guanosine + phosphate <=> Guanine + alpha-D-Ribose 1-phosphate | cytoplasm | 2.4.2.1, 2.4.2.15 | B441_RS0105720 or WP_017281679.1 or WP_000725399.1 or WP_017281896.1 or WP_017281580.1 | -
Purine-Nucleoside Phosphorylase (Deoxyguanosine) | Deoxyguanosine + phosphate <=> 2-Deoxy-D-ribose 1-phosphate + Guanine | cytoplasm | 2.4.2.1, 2.4.2.4 | B441_RS0105720 or WP_017281679.1 or WP_017281896.1 or WP_000725399.1 | -
Purine-Nucleoside Phosphorylase (Deoxyadenosine) | 2-deoxyadenosine + phosphate <=> 2-Deoxy-D-ribose 1-phosphate + Adenine | cytoplasm | 2.4.2.1 | B441_RS0105720 or WP_017281896.1 or WP_000725399.1 or WP_017281679.1 | -
Purine-Nucleoside Phosphorylase (Deoxyinosine) | Deoxyinosine + phosphate <=> 2-Deoxy-D-ribose 1-phosphate + Hypoxanthine | cytoplasm | 2.4.2.1, 2.4.2.4 | B441_RS0105720 or WP_017281679.1 or WP_017281896.1 or WP_000725399.1 | -
Purine-Nucleoside Phosphorylase (Inosine) | Inosine + phosphate <=> Hypoxanthine + alpha-D-Ribose 1-phosphate | cytoplasm | 2.4.2.1, 2.4.2.15 | B441_RS0105720 or WP_017281679.1 or WP_017281896.1 or WP_000725399.1 or WP_017281580.1 | -
5-Ureido-4-imidazole carboxylate hydrolase | 5-Ureido-4-imidazole carboxylate + H2O + 2 H+ <=> 4-Amino-5-imidazolecarboxylic acid + CO2 + Ammonium | cytoplasm | - | WP_017281789.1 or B441_RS0104820 or B441_RS0103320 | -
Ureidoglycine aminohydrolase | H2O + Ureidoglycine <=> Ammonium + (-)-Ureidoglycolate | cytoplasm | 3.5.3.26 | WP_017281789.1 or B441_RS0104820 or B441_RS0103320 | -
Xanthine phosphoribosyltransferase, reversible | Diphosphate + Xanthosine 5-phosphate <=> 5-Phospho-alpha-D-ribose 1-diphosphate + Xanthine | cytoplasm | 2.4.2.22, 2.4.2.8 | B441_RS0107795 | -

Genes: WP_017281195.1, B441_RS0100700, WP_017281413.1, B441_RS0102215, WP_017281896.1, WP_000725399.1, WP_017281679.1, B441_RS0105720, WP_017281580.1, WP_017281789.1, B441_RS0104820, B441_RS0103320, B441_RS0107795

Subsystem: Purine catabolism